AGORA 1.03 Escherichia coli str. K-12 substr. MG1655: Starch and sucrose metabolism
Organism: Escherichia coli str. K-12 substr. MG1655
20 reactions and 16 genes.

1. Amylomaltase (maltotriose), EC 2.4.1.25
   Maltose + maltotriose -> D-glucose + Maltotetraose  (cytosol)
   Genes: 511145.12.peg.3512

2. Maltose phosphorylase
   Maltose + hydrogenphosphate <-> beta D-Glucose 1-phosphate + D-glucose  (cytosol)
   Genes: 511145.12.peg.1372

3. alpha,alpha-Trehalose:orthophosphate beta-D-glucosyltransferase
   hydrogenphosphate + Trehalose <-> beta D-Glucose 1-phosphate + D-glucose  (cytosol)
   Genes: 511145.12.peg.1372

4. Amylomaltase (maltotetraose), EC 2.4.1.25
   Maltose + Maltotetraose -> D-glucose + maltopentaose  (cytosol)
   Genes: 511145.12.peg.3512

5. Amylomaltase (maltopentaose), EC 2.4.1.25
   Maltose + maltopentaose -> D-glucose + Maltohexaose  (cytosol)
   Genes: 511145.12.peg.3512

6. Amylomaltase (maltohexaose), EC 2.4.1.25
   Maltose + Maltohexaose -> D-glucose + maltoheptaose  (cytosol)
   Genes: 511145.12.peg.3512

7. Maltodextrin phosphorylase (maltoheptaose), EC 2.4.1.1
   maltoheptaose + hydrogenphosphate <-> D-Glucose 1-phosphate + Maltohexaose  (cytosol)
   Genes: 511145.12.peg.3513

8. Glycogen phosphorylase
   Glycogen + proton + hydrogenphosphate <-> D-Glucose 1-phosphate + glycogen(n-1)  (cytosol)
   Genes: 511145.12.peg.3513 or 511145.12.peg.3525

9. Maltodextrin phosphorylase (maltopentaose), EC 2.4.1.1
   maltopentaose + hydrogenphosphate <-> D-Glucose 1-phosphate + Maltotetraose  (cytosol)
   Genes: 511145.12.peg.3513

10. Maltodextrin phosphorylase (maltohexaose), EC 2.4.1.1
   Maltohexaose + hydrogenphosphate <-> D-Glucose 1-phosphate + maltopentaose  (cytosol)
   Genes: 511145.12.peg.3513

11. Glycogen synthase ADPGlc
   ADP alpha-D-glucoside(2-) + glycogen(n-1) <-> ADP + Glycogen  (cytosol)
   Genes: 511145.12.peg.3526

12. 1,4-beta-D-Glucan glucohydrolase, reversible
   cellobiose + Water <-> 2 beta D-glucose  (cytosol)
   Genes: 511145.12.peg.2212

13. Alpha-Glucosidase, EC 3.2.1.20
   Water + Maltose -> 2 D-glucose  (cytosol)
   Genes: 511145.12.peg.419

14. maltose-6-phosphate hydrolase
   Water + Maltose 6-phosphate -> D-Glucose 6-phosphate + D-glucose  (cytosol)
   Genes: 511145.12.peg.3802 and 511145.12.peg.3803

15. alpha,alpha-trehalose-phosphate synthase (UDP-forming), EC 2.4.1.15
   D-Glucose 6-phosphate + UDPglucose -> proton + alpha,alpha-Trehalose 6-phosphate + UDP  (cytosol)
   Genes: 511145.12.peg.1977

16. trehalose-6-phosphate hydrolase, EC 3.2.1.122, 3.2.1.93
   Water + alpha,alpha-Trehalose 6-phosphate -> D-Glucose 6-phosphate + D-glucose  (cytosol)
   Genes: 511145.12.peg.4371

17. trehalose-phosphatase, EC 3.1.3.12
   Water + alpha,alpha-Trehalose 6-phosphate -> hydrogenphosphate + Trehalose  (cytosol)
   Genes: 511145.12.peg.1978

18. Alpha, Alpha-Trehalase, EC 3.2.1.28
   Water + Trehalose -> 2 D-glucose  (cytosol)
   Genes: 511145.12.peg.1243 or 511145.12.peg.3628

19. maltose O-acetyltransferase, EC 2.3.1.79
   Acetyl-CoA + Maltose <-> Acetyl-maltose + Coenzyme A  (cytosol)
   Genes: 511145.12.peg.477

20. UDPglucose Pyrophosphohydrolase, EC 3.6.1.45, 3.6.1.8, 3.6.1.9
   Water + UDPglucose -> D-Glucose 1-phosphate + 2 proton + UMP  (cytosol)
   Genes: 511145.12.peg.500